BT_549_Zielinski_2017_core (PhysiCelldFBA/dfba_sbml_models): Pentose phosphate pathway
Organism: Homo sapiens
8 reactions and 9 genes.
The model file names no subsystems; reactions are grouped by the subsystem or pathway that their identifiers have in BiGG, VMH, KEGG or MetaCyc, so a group may be only a fragment of its pathway.

1. glucose 6-phosphate dehydrogenase, EC 1.1.1.363, 1.1.1.49
   D-Glucose 6-phosphate + Nicotinamide adenine dinucleotide phosphate -> 6-phospho-D-glucono-1,5-lactone + H+ + Nicotinamide adenine dinucleotide phosphate - reduced  (cytosol)
   Genes: G6PD

2. 6-phosphogluconolactonase, EC 3.1.1.31
   6-phospho-D-glucono-1,5-lactone + H2O -> 6-Phospho-D-gluconate + H+  (cytosol)
   Genes: PGLS

3. Phosphogluconate Dehydrogenase
   3 6-Phospho-D-gluconate + 3 Nicotinamide adenine dinucleotide phosphate -> 3 CO2 + 3 Nicotinamide adenine dinucleotide phosphate - reduced + 3 D-Ribulose 5-phosphate  (cytosol)
   Genes: PGD

4. ribulose 5-phosphate 3-epimerase, EC 5.1.3.1
   D-Ribulose 5-phosphate <-> D-Xylulose 5-phosphate  (cytosol)
   Genes: RPE or RPE

5. transketolase, EC 2.2.1.1
   alpha-D-Ribose 5-phosphate + D-Xylulose 5-phosphate <-> Glyceraldehyde 3-phosphate + Sedoheptulose 7-phosphate  (cytosol)
   Genes: TKT or TKTL1 or TKTL2

6. transaldolase, EC 2.2.1.2
   Glyceraldehyde 3-phosphate + Sedoheptulose 7-phosphate <-> D-Erythrose 4-phosphate + D-Fructose 6-phosphate  (cytosol)
   Genes: TALDO1

7. transketolase, EC 2.2.1.1
   D-Erythrose 4-phosphate + D-Xylulose 5-phosphate <-> D-Fructose 6-phosphate + Glyceraldehyde 3-phosphate  (cytosol)
   Genes: TKT or TKTL1 or TKTL2

8. ribose-5-phosphate isomerase, EC 5.3.1.6
   alpha-D-Ribose 5-phosphate <-> D-Ribulose 5-phosphate  (cytosol)
   Genes: RPIA